Biosynthesis of amino acids - Treponema parvum
KEGG pathway tpav01230
Organism: Treponema parvum (Prokaryotes > Bacteria > Spirochaetota > Treponema)
Derived from the reference map by orthology, which does not show that the pathway is active here.
Class: Pathway map

## Valine/isoleucine biosynthesis, pyruvate => valine / 2-oxobutanoate => isoleucine (module M00019, complete in this genome)
(1) Pyruvate => (S)-2-Acetolactate. (S)-2-Acetolactate + CO2 <=> 2 Pyruvate (R00226, EC 2.2.1.6). Catalysed by acetolactate synthase I/II/III large subunit: ilvB (HRQ91_07890), HRQ91_08710; acetolactate synthase I/III small subunit: ilvN (HRQ91_07080).
(2) (S)-2-Acetolactate <=> 3-Hydroxy-3-methyl-2-oxobutanoic acid (R05071, EC 1.1.1.86). Catalysed by ketol-acid reductoisomerase: ilvC (HRQ91_09945).
(3) 3-Hydroxy-3-methyl-2-oxobutanoic acid => (R)-2,3-Dihydroxy-3-methylbutanoate. (R)-2,3-Dihydroxy-3-methylbutanoate + NADP+ <=> 3-Hydroxy-3-methyl-2-oxobutanoic acid + NADPH + H+ (R04440, EC 1.1.1.86). Catalysed by ketol-acid reductoisomerase: ilvC.
  Alternative to steps 2-3: (S)-2-Acetolactate => (R)-2,3-Dihydroxy-3-methylbutanoate. (R)-2,3-Dihydroxy-3-methylbutanoate + NADP+ <=> (S)-2-Acetolactate + NADPH + H+ (R04439, EC 1.1.1.86). Catalysed by ketol-acid reductoisomerase: ilvC.
(4) (R)-2,3-Dihydroxy-3-methylbutanoate => 3-Methyl-2-oxobutanoic acid. (R)-2,3-Dihydroxy-3-methylbutanoate <=> 3-Methyl-2-oxobutanoic acid + H2O (R04441, EC 4.2.1.9). Catalysed by dihydroxy-acid dehydratase: ilvD (HRQ91_07895).
(5) 3-Methyl-2-oxobutanoic acid <=> L-Valine. L-Valine + 2-Oxoglutarate <=> 3-Methyl-2-oxobutanoic acid + L-Glutamate (R01214, EC 2.6.1.42). Catalysed by branched-chain amino acid aminotransferase: HRQ91_08600.
(6) New starting compound: 2-Oxobutanoate => (S)-2-Aceto-2-hydroxybutanoate. Pyruvate + 2-Oxobutanoate <=> (S)-2-Aceto-2-hydroxybutanoate + CO2 (R08648, EC 2.2.1.6). Catalysed by acetolactate synthase I/II/III large subunit: ilvB, HRQ91_08710; acetolactate synthase I/III small subunit: ilvN.
(7) (S)-2-Aceto-2-hydroxybutanoate <=> (R)-3-Hydroxy-3-methyl-2-oxopentanoate (R05069, EC 1.1.1.86). Catalysed by ketol-acid reductoisomerase: ilvC.
(8) (R)-3-Hydroxy-3-methyl-2-oxopentanoate => (R)-2,3-Dihydroxy-3-methylpentanoate. (R)-2,3-Dihydroxy-3-methylpentanoate + NADP+ <=> (R)-3-Hydroxy-3-methyl-2-oxopentanoate + NADPH + H+ (R05068, EC 1.1.1.86). Catalysed by ketol-acid reductoisomerase: ilvC.
(9) (R)-2,3-Dihydroxy-3-methylpentanoate => (S)-3-Methyl-2-oxopentanoic acid. (R)-2,3-Dihydroxy-3-methylpentanoate <=> (S)-3-Methyl-2-oxopentanoic acid + H2O (R05070, EC 4.2.1.9). Catalysed by dihydroxy-acid dehydratase: ilvD.
(10) (S)-3-Methyl-2-oxopentanoic acid <=> L-Isoleucine. L-Isoleucine + 2-Oxoglutarate <=> (S)-3-Methyl-2-oxopentanoic acid + L-Glutamate (R02199, EC 2.6.1.42). Catalysed by branched-chain amino acid aminotransferase: HRQ91_08600.

## Shikimate pathway, phosphoenolpyruvate + erythrose-4P => chorismate (module M00022, complete in this genome)
(1) Phosphoenolpyruvate + D-Erythrose 4-phosphate => 2-Dehydro-3-deoxy-D-arabino-heptonate 7-phosphate. Phosphoenolpyruvate + D-Erythrose 4-phosphate + H2O <=> 2-Dehydro-3-deoxy-D-arabino-heptonate 7-phosphate + Orthophosphate (R01826, EC 2.5.1.54). Catalysed by 3-deoxy-7-phosphoheptulonate synthase: aroF (HRQ91_07085), aroF (HRQ91_09805).
(2) 2-Dehydro-3-deoxy-D-arabino-heptonate 7-phosphate => 3-Dehydroquinate. 2-Dehydro-3-deoxy-D-arabino-heptonate 7-phosphate <=> 3-Dehydroquinate + Orthophosphate (R03083, EC 4.2.3.4). Catalysed by 3-dehydroquinate synthase: HRQ91_04075.
(3) 3-Dehydroquinate => 3-Dehydroshikimate. 3-Dehydroquinate <=> 3-Dehydroshikimate + H2O (R03084, EC 4.2.1.10). Catalysed by 3-dehydroquinate dehydratase / shikimate dehydrogenase: HRQ91_10205.
(4) 3-Dehydroshikimate => Shikimate. Shikimate + NADP+ <=> 3-Dehydroshikimate + NADPH + H+ (R02413, EC 1.1.1.25). Catalysed by 3-dehydroquinate dehydratase / shikimate dehydrogenase: HRQ91_10205.
(5) Shikimate => Shikimate 3-phosphate. ATP + Shikimate <=> ADP + Shikimate 3-phosphate (R02412, EC 2.7.1.71). Catalysed by shikimate kinase: HRQ91_00695.
(6) Shikimate 3-phosphate => 5-O-(1-Carboxyvinyl)-3-phosphoshikimate. Phosphoenolpyruvate + Shikimate 3-phosphate <=> Orthophosphate + 5-O-(1-Carboxyvinyl)-3-phosphoshikimate (R03460, EC 2.5.1.19). Catalysed by 3-phosphoshikimate 1-carboxyvinyltransferase: aroA (HRQ91_03535).
(7) 5-O-(1-Carboxyvinyl)-3-phosphoshikimate => Chorismate. 5-O-(1-Carboxyvinyl)-3-phosphoshikimate <=> Chorismate + Orthophosphate (R01714, EC 4.2.3.5). Catalysed by chorismate synthase: aroC (HRQ91_08740).

## Threonine biosynthesis, aspartate => homoserine => threonine (module M00018, complete in this genome)
(1) L-Aspartate => 4-Phospho-L-aspartate. ATP + L-Aspartate <=> ADP + 4-Phospho-L-aspartate (R00480, EC 2.7.2.4). Catalysed by aspartate kinase: HRQ91_05785; bifunctional aspartokinase / homoserine dehydrogenase 1: thrA (HRQ91_07090).
(2) 4-Phospho-L-aspartate => L-Aspartate 4-semialdehyde. L-Aspartate 4-semialdehyde + Orthophosphate + NADP+ <=> 4-Phospho-L-aspartate + NADPH + H+ (R02291, EC 1.2.1.11). Catalysed by aspartate-semialdehyde dehydrogenase: asd (HRQ91_08760).
(3) L-Aspartate 4-semialdehyde => L-Homoserine. L-Homoserine + NAD+ <=> L-Aspartate 4-semialdehyde + NADH + H+ (R01773, EC 1.1.1.3). Catalysed by bifunctional aspartokinase / homoserine dehydrogenase 1: thrA. Alternatively: L-Homoserine + NADP+ <=> L-Aspartate 4-semialdehyde + NADPH + H+ (R01775, EC 1.1.1.3). Catalysed by bifunctional aspartokinase / homoserine dehydrogenase 1: thrA.
(4) L-Homoserine => O-Phospho-L-homoserine. ATP + L-Homoserine <=> ADP + O-Phospho-L-homoserine (R01771, EC 2.7.1.39). Catalysed by phosphoserine / homoserine phosphotransferase: thrH (HRQ91_08330).
(5) O-Phospho-L-homoserine => L-Threonine. O-Phospho-L-homoserine + H2O <=> L-Threonine + Orthophosphate (R01466, EC 4.2.3.1). Catalysed by threonine synthase: HRQ91_00340, thrC (HRQ91_05300).

## Ornithine biosynthesis, glutamate => ornithine (module M00028, complete in this genome)
(1) L-Glutamate => N-Acetyl-L-glutamate. Acetyl-CoA + L-Glutamate <=> CoA + N-Acetyl-L-glutamate (R00259, EC 2.3.1.1). Catalysed by glutamate N-acetyltransferase / amino-acid N-acetyltransferase: argJ (HRQ91_09550); amino-acid N-acetyltransferase: HRQ91_11695.
(2) N-Acetyl-L-glutamate => N-Acetyl-L-glutamate 5-phosphate. ATP + N-Acetyl-L-glutamate <=> ADP + N-Acetyl-L-glutamate 5-phosphate (R02649, EC 2.7.2.8). Catalysed by acetylglutamate kinase: argB (HRQ91_09555).
(3) N-Acetyl-L-glutamate 5-phosphate => N-Acetyl-L-glutamate 5-semialdehyde. N-Acetyl-L-glutamate 5-semialdehyde + Orthophosphate + NADP+ <=> N-Acetyl-L-glutamate 5-phosphate + NADPH + H+ (R03443, EC 1.2.1.38). Catalysed by N-acetyl-gamma-glutamyl-phosphate reductase: HRQ91_03155.
(4) N-Acetyl-L-glutamate 5-semialdehyde => N-Acetylornithine. N-Acetylornithine + 2-Oxoglutarate <=> N-Acetyl-L-glutamate 5-semialdehyde + L-Glutamate (R02283, EC 2.6.1.11). Catalysed by acetylornithine/N-succinyldiaminopimelate aminotransferase: HRQ91_09560.
(5) N-Acetylornithine => L-Ornithine. N-Acetylornithine + L-Glutamate <=> L-Ornithine + N-Acetyl-L-glutamate (R02282, EC 2.3.1.35). Catalysed by glutamate N-acetyltransferase / amino-acid N-acetyltransferase: argJ.

## Serine biosynthesis, glycerate-3P => serine (module M00020, complete in this genome)
(1) 3-Phospho-D-glycerate <=> 3-Phosphonooxypyruvate. 3-Phospho-D-glycerate + NAD+ <=> 3-Phosphonooxypyruvate + NADH + H+ (R01513, EC 1.1.1.95). Catalysed by D-3-phosphoglycerate dehydrogenase / 2-oxoglutarate reductase: HRQ91_00390.
(2) 3-Phosphonooxypyruvate <=> O-Phospho-L-serine. O-Phospho-L-serine + 2-Oxoglutarate <=> 3-Phosphonooxypyruvate + L-Glutamate (R04173, EC 2.6.1.52). Catalysed by phosphoserine aminotransferase: serC (HRQ91_00385).
(3) O-Phospho-L-serine => L-Serine. O-Phospho-L-serine + H2O <=> L-Serine + Orthophosphate (R00582, EC 3.1.3.3). Catalysed by phosphoserine / homoserine phosphotransferase: thrH.

## Citrate cycle, first carbon oxidation, oxaloacetate => 2-oxoglutarate (module M00010, complete in this genome)
(1) Oxaloacetate + Acetyl-CoA => Citrate. Citrate + CoA <=> Acetyl-CoA + H2O + Oxaloacetate (R00351, EC 2.3.3.1). Catalysed by citrate synthase: HRQ91_08345.
(2) Citrate => Isocitrate. Citrate <=> cis-Aconitate + H2O (R01325, EC 4.2.1.3). Catalysed by aconitate hydratase: HRQ91_08105. Then: Isocitrate <=> cis-Aconitate + H2O (R01900, EC 4.2.1.3). Catalysed by aconitate hydratase: HRQ91_08105. Alternatively: Citrate <=> Isocitrate (R01324, EC 4.2.1.3). Catalysed by aconitate hydratase: HRQ91_08105.
(3) Isocitrate => 2-Oxoglutarate. Isocitrate + NADP+ <=> Oxalosuccinate + NADPH + H+ (R01899, EC 1.1.1.42). Catalysed by isocitrate dehydrogenase: HRQ91_08100. Then: Oxalosuccinate <=> 2-Oxoglutarate + CO2 (R00268, EC 1.1.1.42). Catalysed by isocitrate dehydrogenase: HRQ91_08100. Alternatively: Isocitrate + NADP+ <=> 2-Oxoglutarate + CO2 + NADPH + H+ (R00267, EC 1.1.1.42). Catalysed by isocitrate dehydrogenase: HRQ91_08100.

## Proline biosynthesis, glutamate => proline (module M00015, complete in this genome)
(1) L-Glutamate => L-Glutamyl 5-phosphate. ATP + L-Glutamate <=> ADP + L-Glutamyl 5-phosphate (R00239, EC 2.7.2.11). Catalysed by glutamate 5-kinase: proB (HRQ91_00820).
(2) L-Glutamyl 5-phosphate => L-Glutamate 5-semialdehyde. L-Glutamate 5-semialdehyde + Orthophosphate + NADP+ <=> L-Glutamyl 5-phosphate + NADPH + H+ (R03313, EC 1.2.1.41). Catalysed by glutamate-5-semialdehyde dehydrogenase: HRQ91_00825.
(3) L-Glutamate 5-semialdehyde => (S)-1-Pyrroline-5-carboxylate. L-Glutamate 5-semialdehyde <=> (S)-1-Pyrroline-5-carboxylate + H2O (R03314). Non-enzymatic.
(4) (S)-1-Pyrroline-5-carboxylate => L-Proline. L-Proline + NADP+ <=> (S)-1-Pyrroline-5-carboxylate + NADPH + H+ (R01251, EC 1.5.1.2). Catalysed by pyrroline-5-carboxylate reductase: proC (HRQ91_00815).

## Arginine biosynthesis, ornithine => arginine (module M00844, complete in this genome)
(1) Carbamoyl phosphate + L-Ornithine => L-Citrulline. Carbamoyl phosphate + L-Ornithine <=> Orthophosphate + L-Citrulline (R01398, EC 2.1.3.3). Catalysed by ornithine carbamoyltransferase: argF (HRQ91_06740).
(2) L-Citrulline + L-Aspartate => N-(L-Arginino)succinate. ATP + L-Citrulline + L-Aspartate <=> AMP + Diphosphate + N-(L-Arginino)succinate (R01954, EC 6.3.4.5). Catalysed by argininosuccinate synthase: HRQ91_03135.
(3) N-(L-Arginino)succinate => L-Arginine + Fumarate. N-(L-Arginino)succinate <=> Fumarate + L-Arginine (R01086, EC 4.3.2.1). Catalysed by argininosuccinate lyase: argH (HRQ91_07875).

## Cysteine biosynthesis, serine => cysteine (module M00021, complete in this genome)
(1) L-Serine => O-Acetyl-L-serine. L-Serine + Acetyl-CoA <=> O-Acetyl-L-serine + CoA (R00586, EC 2.3.1.30). Catalysed by serine O-acetyltransferase: HRQ91_01470.
(2) O-Acetyl-L-serine + Hydrogen sulfide => L-Cysteine. O-Acetyl-L-serine + Hydrogen sulfide <=> L-Cysteine + Acetate (R00897, EC 2.5.1.47). Catalysed by cysteine synthase: cysK (HRQ91_06990).

## Lysine biosynthesis, succinyl-DAP pathway, aspartate => lysine (module M00016, partly present)
(1) L-Aspartate => 4-Phospho-L-aspartate. Reaction R00480 (HRQ91_05785, thrA), as in step 1 of module M00018.
(2) 4-Phospho-L-aspartate => L-Aspartate 4-semialdehyde. Reaction R02291 (asd), as in step 2 of module M00018.
(3) L-Aspartate 4-semialdehyde => (2S,4S)-4-Hydroxy-2,3,4,5-tetrahydrodipicolinate. L-Aspartate 4-semialdehyde + Pyruvate <=> (2S,4S)-4-Hydroxy-2,3,4,5-tetrahydrodipicolinate + H2O (R10147, EC 4.3.3.7). Catalysed by 4-hydroxy-tetrahydrodipicolinate synthase: HRQ91_08765, HRQ91_11160.
(4) (2S,4S)-4-Hydroxy-2,3,4,5-tetrahydrodipicolinate => 2,3,4,5-Tetrahydrodipicolinate. 2,3,4,5-Tetrahydrodipicolinate + NAD+ + H2O <=> (2S,4S)-4-Hydroxy-2,3,4,5-tetrahydrodipicolinate + NADH + H+ (R04198, EC 1.17.1.8). Catalysed by 4-hydroxy-tetrahydrodipicolinate reductase: dapB (HRQ91_05790). Alternatively: 2,3,4,5-Tetrahydrodipicolinate + NADP+ + H2O <=> (2S,4S)-4-Hydroxy-2,3,4,5-tetrahydrodipicolinate + NADPH + H+ (R04199, EC 1.17.1.8). Catalysed by 4-hydroxy-tetrahydrodipicolinate reductase: dapB.
(5) 2,3,4,5-Tetrahydrodipicolinate => N-Succinyl-2-L-amino-6-oxoheptanedioate. Reaction R04365. No gene is listed for this step.
(6) N-Succinyl-2-L-amino-6-oxoheptanedioate => N-Succinyl-LL-2,6-diaminoheptanedioate. N-Succinyl-LL-2,6-diaminoheptanedioate + 2-Oxoglutarate <=> N-Succinyl-2-L-amino-6-oxoheptanedioate + L-Glutamate (R04475, EC 2.6.1.17). Catalysed by acetylornithine/N-succinyldiaminopimelate aminotransferase: HRQ91_09560.
(7) N-Succinyl-LL-2,6-diaminoheptanedioate => LL-2,6-Diaminoheptanedioate. N-Succinyl-LL-2,6-diaminoheptanedioate + H2O <=> Succinate + LL-2,6-Diaminoheptanedioate (R02734, EC 3.5.1.18). Catalysed by succinyl-diaminopimelate desuccinylase: HRQ91_00475.
(8) LL-2,6-Diaminoheptanedioate => meso-2,6-Diaminoheptanedioate. Reaction R02735. No gene is listed for this step.
(9) meso-2,6-Diaminoheptanedioate => L-Lysine. meso-2,6-Diaminoheptanedioate <=> L-Lysine + CO2 (R00451, EC 4.1.1.20). Catalysed by diaminopimelate decarboxylase: HRQ91_08755.

## Histidine biosynthesis, PRPP => histidine (module M00026, partly present)
(1) 5-Phospho-alpha-D-ribose 1-diphosphate => 1-(5-Phospho-D-ribosyl)-ATP. 1-(5-Phospho-D-ribosyl)-ATP + Diphosphate <=> ATP + 5-Phospho-alpha-D-ribose 1-diphosphate (R01071, EC 2.4.2.17). Catalysed by ATP phosphoribosyltransferase: HRQ91_10170.
(2) 1-(5-Phospho-D-ribosyl)-ATP => Phosphoribosyl-AMP. 1-(5-Phospho-D-ribosyl)-ATP + H2O <=> Phosphoribosyl-AMP + Diphosphate (R04035, EC 3.6.1.31). Catalysed by phosphoribosyl-AMP cyclohydrolase / phosphoribosyl-ATP pyrophosphohydrolase: HRQ91_00305.
(3) Phosphoribosyl-AMP => 5-(5-Phospho-D-ribosylaminoformimino)-1-(5-phosphoribosyl)-imidazole-4-carboxamide. Phosphoribosyl-AMP + H2O <=> 5-(5-Phospho-D-ribosylaminoformimino)-1-(5-phosphoribosyl)-imidazole-4-carboxamide (R04037, EC 3.5.4.19). Catalysed by phosphoribosyl-AMP cyclohydrolase / phosphoribosyl-ATP pyrophosphohydrolase: HRQ91_00305.
(4) 5-(5-Phospho-D-ribosylaminoformimino)-1-(5-phosphoribosyl)-imidazole-4-carboxamide => N-(5'-Phospho-D-1'-ribulosylformimino)-5-amino-1-(5''-phospho-D-ribosyl)-4-imidazolecarboxamide. Reaction R04640. No gene is listed for this step.
(5) N-(5'-Phospho-D-1'-ribulosylformimino)-5-amino-1-(5''-phospho-D-ribosyl)-4-imidazolecarboxamide => D-erythro-1-(Imidazol-4-yl)glycerol 3-phosphate. N-(5'-Phospho-D-1'-ribulosylformimino)-5-amino-1-(5''-phospho-D-ribosyl)-4-imidazolecarboxamide + L-Glutamine <=> D-erythro-1-(Imidazol-4-yl)glycerol 3-phosphate + 1-(5'-Phosphoribosyl)-5-amino-4-imidazolecarboxamide + L-Glutamate (R04558, EC 4.3.2.10). Catalysed by imidazole glycerol-phosphate synthase subunit HisF: hisF (HRQ91_09660); imidazole glycerol-phosphate synthase subunit HisH: hisH (HRQ91_09655).
(6) D-erythro-1-(Imidazol-4-yl)glycerol 3-phosphate => 3-(Imidazol-4-yl)-2-oxopropyl phosphate. D-erythro-1-(Imidazol-4-yl)glycerol 3-phosphate <=> 3-(Imidazol-4-yl)-2-oxopropyl phosphate + H2O (R03457, EC 4.2.1.19). Catalysed by imidazoleglycerol-phosphate dehydratase: hisB (HRQ91_00885).
(7) 3-(Imidazol-4-yl)-2-oxopropyl phosphate => L-Histidinol phosphate. L-Histidinol phosphate + 2-Oxoglutarate <=> 3-(Imidazol-4-yl)-2-oxopropyl phosphate + L-Glutamate (R03243, EC 2.6.1.9). Catalysed by histidinol-phosphate aminotransferase: HRQ91_03065.
(8) L-Histidinol phosphate => L-Histidinol. L-Histidinol phosphate + H2O <=> L-Histidinol + Orthophosphate (R03013, EC 3.1.3.15). Catalysed by histidinol-phosphatase (PHP family): HRQ91_10030.
(9) L-Histidinol => L-Histidinal. L-Histidinol + NAD+ <=> L-Histidinal + NADH + H+ (R03012, EC 1.1.1.23). Catalysed by histidinol dehydrogenase: hisD (HRQ91_00310).
(10) L-Histidinal => L-Histidine. L-Histidinal + H2O + NAD+ <=> L-Histidine + NADH + H+ (R01163, EC 1.1.1.23). Catalysed by histidinol dehydrogenase: hisD.

## Glycolysis, core module involving three-carbon compounds (module M00002, partly present)
(1) Glycerone phosphate <=> D-Glyceraldehyde 3-phosphate. D-Glyceraldehyde 3-phosphate <=> Glycerone phosphate (R01015, EC 5.3.1.1). Catalysed by triosephosphate isomerase (TIM): HRQ91_08450.
(2) D-Glyceraldehyde 3-phosphate <=> 3-Phospho-D-glyceroyl phosphate. D-Glyceraldehyde 3-phosphate + Orthophosphate + NAD+ <=> 3-Phospho-D-glyceroyl phosphate + NADH + H+ (R01061, EC 1.2.1.12). Catalysed by glyceraldehyde 3-phosphate dehydrogenase (phosphorylating): gap (HRQ91_08495).
(3) 3-Phospho-D-glyceroyl phosphate <=> 3-Phospho-D-glycerate. ATP + 3-Phospho-D-glycerate <=> ADP + 3-Phospho-D-glyceroyl phosphate (R01512, EC 2.7.2.3). Catalysed by phosphoglycerate kinase: HRQ91_08455.
(4) 3-Phospho-D-glycerate <=> 2-Phospho-D-glycerate. 2-Phospho-D-glycerate <=> 3-Phospho-D-glycerate (R01518, EC 5.4.2.11). Catalysed by 2,3-bisphosphoglycerate-dependent phosphoglycerate mutase: gpmA (HRQ91_07285).
(5) 2-Phospho-D-glycerate <=> Phosphoenolpyruvate. 2-Phospho-D-glycerate <=> Phosphoenolpyruvate + H2O (R00658, EC 4.2.1.11). Catalysed by enolase 1/2/3: eno (HRQ91_08820).
(6) Phosphoenolpyruvate => Pyruvate. Reaction R00200. No gene is listed for this step.

## Pentose phosphate pathway, non-oxidative phase, fructose-6P => ribose-5P (module M00007, partly present)
(1) D-Fructose 6-phosphate + D-Glyceraldehyde 3-phosphate <=> D-Erythrose 4-phosphate + D-Xylulose 5-phosphate (R01067, EC 2.2.1.1). Catalysed by transketolase: tkt (HRQ91_01745), HRQ91_01955, HRQ91_01960, HRQ91_05975, HRQ91_05980, HRQ91_08690, HRQ91_08695.
(2) D-Erythrose 4-phosphate + D-Fructose 6-phosphate <=> Sedoheptulose 7-phosphate + D-Glyceraldehyde 3-phosphate. Reaction R08575. No gene is listed for this step.
(3) Sedoheptulose 7-phosphate + D-Glyceraldehyde 3-phosphate <=> D-Ribose 5-phosphate + D-Xylulose 5-phosphate (R01641, EC 2.2.1.1). Catalysed by transketolase: tkt, HRQ91_01955, HRQ91_01960, HRQ91_05975, HRQ91_05980, HRQ91_08690, HRQ91_08695.
(4) D-Xylulose 5-phosphate <=> D-Ribulose 5-phosphate. D-Ribulose 5-phosphate <=> D-Xylulose 5-phosphate (R01529, EC 5.1.3.1). Catalysed by ribulose-phosphate 3-epimerase: rpe (HRQ91_08560), HRQ91_10425.
(5) D-Ribulose 5-phosphate <=> D-Ribose 5-phosphate. D-Ribose 5-phosphate <=> D-Ribulose 5-phosphate (R01056, EC 5.3.1.6). Catalysed by ribose 5-phosphate isomerase A: rpiA (HRQ91_10200).

## Tyrosine biosynthesis, chorismate => HPP => tyrosine (module M00025, partly present)
(1) Chorismate <=> Prephenate (R01715, EC 5.4.99.5). Catalysed by chorismate mutase: aroH (HRQ91_05345).
(2) Prephenate => 3-(4-Hydroxyphenyl)pyruvate. Prephenate + NAD+ <=> 3-(4-Hydroxyphenyl)pyruvate + CO2 + NADH + H+ (R01728, EC 1.3.1.12). Catalysed by prephenate dehydrogenase: HRQ91_09810.
(3) 3-(4-Hydroxyphenyl)pyruvate => L-Tyrosine. L-Tyrosine + 2-Oxoglutarate <=> 3-(4-Hydroxyphenyl)pyruvate + L-Glutamate (R00734, EC 2.6.1.1, 2.6.1.9). Catalysed by histidinol-phosphate aminotransferase: HRQ91_03065; aspartate aminotransferase: HRQ91_06965.

## Isoleucine biosynthesis, pyruvate => 2-oxobutanoate (module M00535, partly present)
(1) Pyruvate => (R)-2-Methylmalate. Reaction R07399. No gene is listed for this step.
(2) (R)-2-Methylmalate => 2-Methylmaleate. (R)-2-Methylmalate <=> 2-Methylmaleate + H2O (R03896, EC 4.2.1.35). Catalysed by 3-isopropylmalate/(R)-2-methylmalate dehydratase large subunit: HRQ91_06100; 3-isopropylmalate/(R)-2-methylmalate dehydratase small subunit: HRQ91_06105.
(3) 2-Methylmaleate => D-erythro-3-Methylmalate. 2-Methylmaleate + H2O <=> D-erythro-3-Methylmalate (R03898, EC 4.2.1.35). Catalysed by 3-isopropylmalate/(R)-2-methylmalate dehydratase large subunit: HRQ91_06100; 3-isopropylmalate/(R)-2-methylmalate dehydratase small subunit: HRQ91_06105.
(4) D-erythro-3-Methylmalate => 2-Oxobutanoate. 2-Oxobutanoate + CO2 + NADH + H+ <=> D-erythro-3-Methylmalate + NAD+ (R00994, EC 1.1.1.85). Catalysed by 3-isopropylmalate dehydrogenase: leuB (HRQ91_03495).

## Formaldehyde assimilation, ribulose monophosphate pathway (module M00345, partly present)
(1) D-Ribulose 5-phosphate + Formaldehyde <=> D-arabino-Hex-3-ulose 6-phosphate. Reaction R05338. No gene is listed for this step.
(2) D-arabino-Hex-3-ulose 6-phosphate <=> D-Fructose 6-phosphate. Reaction R05339. No gene is listed for this step.
(3) D-Fructose 6-phosphate <=> D-Fructose 1,6-bisphosphate. ATP + D-Fructose 6-phosphate <=> ADP + D-Fructose 1,6-bisphosphate (R00756, EC 2.7.1.11). Catalysed by 6-phosphofructokinase 1: HRQ91_01415; ATP-dependent phosphofructokinase / diphosphate-dependent phosphofructokinase: HRQ91_11455.
(4) D-Fructose 1,6-bisphosphate <=> D-Glyceraldehyde 3-phosphate. D-Fructose 1,6-bisphosphate <=> Glycerone phosphate + D-Glyceraldehyde 3-phosphate (R01068, EC 4.1.2.13). Catalysed by fructose-bisphosphate aldolase, class II: HRQ91_03235.

## Further reactions
  L-Homoserine => O-Succinyl-L-homoserine. Succinyl-CoA + L-Homoserine <=> CoA + O-Succinyl-L-homoserine (R01777, EC 2.3.1.46). Catalysed by homoserine O-succinyltransferase/O-acetyltransferase: metA (HRQ91_00930).
  2,3,4,5-Tetrahydrodipicolinate => LL-2,6-Diaminoheptanedioate. LL-2,6-Diaminoheptanedioate + 2-Oxoglutarate <=> 2,3,4,5-Tetrahydrodipicolinate + L-Glutamate + H2O (R07613, EC 2.6.1.83). Catalysed by LL-diaminopimelate aminotransferase: HRQ91_08055.
  L-Methionine => S-Adenosyl-L-methionine. Orthophosphate + Diphosphate + S-Adenosyl-L-methionine <=> ATP + L-Methionine + H2O (R00177, EC 2.5.1.6). Catalysed by S-adenosylmethionine synthetase: metK (HRQ91_11440).
  S-Adenosyl-L-homocysteine => S-Ribosyl-L-homocysteine. S-Adenosyl-L-homocysteine + H2O <=> S-Ribosyl-L-homocysteine + Adenine (R00194, EC 3.2.2.9). Catalysed by adenosylhomocysteine nucleosidase: HRQ91_00675.
  Indoleglycerol phosphate => L-Tryptophan. L-Serine + Indoleglycerol phosphate <=> L-Tryptophan + D-Glyceraldehyde 3-phosphate + H2O (R02722, EC 4.2.1.20). Catalysed by tryptophan synthase alpha chain: HRQ91_00105; tryptophan synthase beta chain: HRQ91_02170.
  L-Arginine => L-Ornithine + Urea. L-Arginine + H2O <=> L-Ornithine + Urea (R00551, EC 3.5.3.1). Catalysed by arginase: rocF (HRQ91_11670).
  Phenylpyruvate => L-Phenylalanine. L-Phenylalanine + 2-Oxoglutarate <=> Phenylpyruvate + L-Glutamate (R00694, EC 2.6.1.1, 2.6.1.9). Catalysed by histidinol-phosphate aminotransferase: HRQ91_03065; aspartate aminotransferase: HRQ91_06965.
  D-Ribose 5-phosphate => 5-Phospho-alpha-D-ribose 1-diphosphate. ATP + D-Ribose 5-phosphate <=> AMP + 5-Phospho-alpha-D-ribose 1-diphosphate (R01049, EC 2.7.6.1). Catalysed by ribose-phosphate pyrophosphokinase: prs (HRQ91_11090).
  3-Methyl-2-oxobutanoic acid => alpha-Isopropylmalate. alpha-Isopropylmalate + CoA <=> Acetyl-CoA + 3-Methyl-2-oxobutanoic acid + H2O (R01213, EC 2.3.3.13). Catalysed by 2-isopropylmalate synthase: leuA (HRQ91_03440), HRQ91_03490.
  alpha-Isopropylmalate => (2R,3S)-3-Isopropylmalate. (2R,3S)-3-Isopropylmalate <=> alpha-Isopropylmalate (R10170, EC 4.2.1.33). Catalysed by 3-isopropylmalate/(R)-2-methylmalate dehydratase large subunit: HRQ91_06100; 3-isopropylmalate/(R)-2-methylmalate dehydratase small subunit: HRQ91_06105.
  (2R,3S)-3-Isopropylmalate => 4-Methyl-2-oxopentanoate. (2R,3S)-3-Isopropylmalate + NAD+ <=> 4-Methyl-2-oxopentanoate + CO2 + NADH + H+ (R10052, EC 1.1.1.85). Catalysed by 3-isopropylmalate dehydrogenase: leuB.
  L-Aspartate <=> Oxaloacetate. L-Aspartate + 2-Oxoglutarate <=> Oxaloacetate + L-Glutamate (R00355, EC 2.6.1.1). Catalysed by aspartate aminotransferase: HRQ91_06965.
  L-Aspartate => L-Asparagine. ATP + L-Aspartate + Ammonia <=> AMP + Diphosphate + L-Asparagine (R00483, EC 6.3.1.1). Catalysed by aspartate--ammonia ligase: HRQ91_11545.
  L-Glutamate => L-Glutamine. ATP + L-Glutamate + Ammonia <=> ADP + Orthophosphate + L-Glutamine (R00253, EC 6.3.1.2). Catalysed by glutamine synthetase: HRQ91_10695.
  L-Glutamine => L-Glutamate. 2 L-Glutamate + NADP+ <=> L-Glutamine + 2-Oxoglutarate + NADPH + H+ (R00114, EC 1.4.1.13). Catalysed by glutamate synthase (NADPH) small chain: gltA (HRQ91_10855).
  Glycine <=> L-Serine. 5,10-Methylenetetrahydrofolate + Glycine + H2O <=> Tetrahydrofolate + L-Serine (R00945, EC 2.1.2.1). Catalysed by glycine hydroxymethyltransferase: HRQ91_09825.
  (S)-1-Pyrroline-5-carboxylate => L-Proline. L-Proline + NAD+ <=> (S)-1-Pyrroline-5-carboxylate + NADH + H+ (R01248, EC 1.5.1.2). Catalysed by pyrroline-5-carboxylate reductase: proC.
  O-Phospho-L-serine => L-Cysteine. O-Phospho-L-serine + Hydrogen sulfide <=> L-Cysteine + Orthophosphate (R07274, EC 2.5.1.47). Catalysed by cysteine synthase: cysK.
  L-Histidinol => L-Histidine. L-Histidinol + 2 NAD+ + H2O <=> L-Histidine + 2 NADH + 2 H+ (R01158, EC 1.1.1.23). Catalysed by histidinol dehydrogenase: hisD.
  L-Leucine <=> 4-Methyl-2-oxopentanoate. L-Leucine + 2-Oxoglutarate <=> 4-Methyl-2-oxopentanoate + L-Glutamate (R01090, EC 2.6.1.42). Catalysed by branched-chain amino acid aminotransferase: HRQ91_08600.

## Modules complete in this genome
  Valine/isoleucine biosynthesis, pyruvate => valine / 2-oxobutanoate => isoleucine (M00019)
  Serine biosynthesis, glycerate-3P => serine (M00020)
  Cysteine biosynthesis, serine => cysteine (M00021)
  Shikimate pathway, phosphoenolpyruvate + erythrose-4P => chorismate (M00022)
  Ornithine biosynthesis, glutamate => ornithine (M00028)
  Citrate cycle, first carbon oxidation, oxaloacetate => 2-oxoglutarate (M00010)
  PRPP biosynthesis, ribose-5P => PRPP (M00005)
  Proline biosynthesis, glutamate => proline (M00015)
  Threonine biosynthesis, aspartate => homoserine => threonine (M00018)
  Leucine biosynthesis, 2-oxoisovalerate => 2-oxoisocaproate (M00432)
  Arginine biosynthesis, ornithine => arginine (M00844)
